Thiamine metabolism - Aeromonas hydrophila subsp. hydrophila AL09-71
KEGG pathway ahr00730
Organism: Aeromonas hydrophila subsp. hydrophila AL09-71 (Prokaryotes > Bacteria > other Gammaproteobacteria > Aeromonas)
Genes are placed on KEGG's reference pathway by orthology. The organism may not use every step.
Class: Metabolism > Metabolism of cofactors and vitamins

[Thiamine biosynthesis, prokaryotes, AIR (+ DXP/tyrosine) => TMP/TPP (module M00127, complete in this genome)]
1. Sulfur-carrier protein => Adenylyl-[sulfur-carrier protein]. Sulfur-carrier protein + ATP <=> Adenylyl-[sulfur-carrier protein] + Diphosphate (R07459, EC 2.7.7.73). Catalysed by sulfur carrier protein ThiS adenylyltransferase: V428_02420.
2. Adenylyl-[sulfur-carrier protein] => Thiocarboxy-[sulfur-carrier protein]. [Enzyme]-S-sulfanylcysteine + Adenylyl-[sulfur-carrier protein] + Reduced acceptor <=> AMP + Thiocarboxy-[sulfur-carrier protein] + [Enzyme]-cysteine + Acceptor (R07461, EC 2.8.1.4). Catalysed by tRNA uracil 4-sulfurtransferase: V428_09590.
3. New starting compound: L-Tyrosine => Iminoglycine. L-Tyrosine + S-Adenosyl-L-methionine + Reduced acceptor <=> Iminoglycine + 4-Cresol + 5'-Deoxyadenosine + L-Methionine + Acceptor (R10246, EC 4.1.99.19). Catalysed by 2-iminoacetate synthase: thiH (V428_02435).
4. 1-Deoxy-D-xylulose 5-phosphate + Iminoglycine + Thiocarboxy-[sulfur-carrier protein] => 2-[(2R,5Z)-2-Carboxy-4-methylthiazol-5(2H)-ylidene]ethyl phosphate. 1-Deoxy-D-xylulose 5-phosphate + Iminoglycine + Thiocarboxy-[sulfur-carrier protein] <=> 2-[(2R,5Z)-2-Carboxy-4-methylthiazol-5(2H)-ylidene]ethyl phosphate + Sulfur-carrier protein + 2 H2O (R10247, EC 2.8.1.10). Catalysed by thiazole synthase: V428_02430.
5. 2-[(2R,5Z)-2-Carboxy-4-methylthiazol-5(2H)-ylidene]ethyl phosphate => 2-(2-Carboxy-4-methylthiazol-5-yl)ethyl phosphate. Reaction R09977. No gene is listed for this step.
6. New starting compound: Aminoimidazole ribotide => 4-Amino-2-methyl-5-(phosphooxymethyl)pyrimidine. Aminoimidazole ribotide + S-Adenosyl-L-methionine <=> 4-Amino-2-methyl-5-(phosphooxymethyl)pyrimidine + 5'-Deoxyadenosine + L-Methionine + Formate + CO (R03472, EC 4.1.99.17). Catalysed by phosphomethylpyrimidine synthase: V428_02410.
7. 4-Amino-2-methyl-5-(phosphooxymethyl)pyrimidine => 4-Amino-5-hydroxymethyl-2-methylpyrimidine diphosphate. ATP + 4-Amino-2-methyl-5-(phosphooxymethyl)pyrimidine <=> ADP + 4-Amino-5-hydroxymethyl-2-methylpyrimidine diphosphate (R04509, EC 2.7.4.7). Catalysed by hydroxymethylpyrimidine kinase / phosphomethylpyrimidine kinase / thiamine-phosphate diphosphorylase: V428_02415.
8. 4-Amino-5-hydroxymethyl-2-methylpyrimidine diphosphate + 2-(2-Carboxy-4-methylthiazol-5-yl)ethyl phosphate => Thiamin monophosphate. 4-Amino-5-hydroxymethyl-2-methylpyrimidine diphosphate + 2-(2-Carboxy-4-methylthiazol-5-yl)ethyl phosphate <=> Thiamin monophosphate + Diphosphate + CO2 (R10712, EC 2.5.1.3). Catalysed by hydroxymethylpyrimidine kinase / phosphomethylpyrimidine kinase / thiamine-phosphate diphosphorylase: V428_02415.
9. Thiamin monophosphate => Thiamin diphosphate. ATP + Thiamin monophosphate <=> ADP + Thiamin diphosphate (R00617, EC 2.7.4.16). Catalysed by thiamine-monophosphate kinase: V428_18440.

[Thiamine salvage pathway, HMP/HET => TMP (module M00899, partly present)]
1. 5-(2-Hydroxyethyl)-4-methylthiazole => 4-Methyl-5-(2-phosphooxyethyl)thiazole. Reaction R04448. No gene is listed for this step.
2. New starting compound: 4-Amino-5-hydroxymethyl-2-methylpyrimidine => 4-Amino-2-methyl-5-(phosphooxymethyl)pyrimidine. ATP + 4-Amino-5-hydroxymethyl-2-methylpyrimidine <=> ADP + 4-Amino-2-methyl-5-(phosphooxymethyl)pyrimidine (R03471, EC 2.7.1.49). Catalysed by hydroxymethylpyrimidine kinase / phosphomethylpyrimidine kinase / thiamine-phosphate diphosphorylase: V428_02415.
3. 4-Amino-2-methyl-5-(phosphooxymethyl)pyrimidine => 4-Amino-5-hydroxymethyl-2-methylpyrimidine diphosphate. Reaction R04509 (V428_02415), as in step 7 of module M00127.
4. 4-Amino-5-hydroxymethyl-2-methylpyrimidine diphosphate + 4-Methyl-5-(2-phosphooxyethyl)thiazole => Thiamin monophosphate. 4-Amino-5-hydroxymethyl-2-methylpyrimidine diphosphate + 4-Methyl-5-(2-phosphooxyethyl)thiazole <=> Diphosphate + Thiamin monophosphate (R03223, EC 2.5.1.3). Catalysed by hydroxymethylpyrimidine kinase / phosphomethylpyrimidine kinase / thiamine-phosphate diphosphorylase: V428_02415.

[Further reactions]
Thiamin monophosphate => Thiamine. Thiamin monophosphate + H2O <=> Thiamine + Orthophosphate (R02135, EC 3.1.3.1, 3.1.3.100). Catalysed by alkaline phosphatase: V428_15570, V428_15575; ribosome biogenesis GTPase / thiamine phosphate phosphatase: V428_19095.
Thiamin diphosphate => Thiamin monophosphate. Thiamin diphosphate + H2O <=> Thiamin monophosphate + Orthophosphate (R00615, EC 3.6.1.-). Catalysed by ribosome biogenesis GTPase / thiamine phosphate phosphatase: V428_19095.
Thiamin diphosphate => Thiamin triphosphate. Thiamin diphosphate + ADP <=> Thiamin triphosphate + AMP (R11319, EC 2.7.4.3). Catalysed by adenylate kinase: V428_13665.
Thiamine => Thiamin monophosphate. ATP + Thiamine <=> ADP + Thiamin monophosphate (R02134, EC 2.7.1.89). Catalysed by thiamine kinase: V428_14270.
D-Glyceraldehyde 3-phosphate + Pyruvate => 1-Deoxy-D-xylulose 5-phosphate. Pyruvate + D-Glyceraldehyde 3-phosphate <=> 1-Deoxy-D-xylulose 5-phosphate + CO2 (R05636, EC 2.2.1.7). Catalysed by 1-deoxy-D-xylulose-5-phosphate synthase: V428_18410.
[Enzyme]-cysteine + L-Cysteine => [Enzyme]-S-sulfanylcysteine. [Enzyme]-cysteine + L-Cysteine <=> [Enzyme]-S-sulfanylcysteine + L-Alanine (R07460, EC 2.8.1.7). Catalysed by cysteine desulfurase: V428_09900.

[Modules complete in this genome]
Thiamine biosynthesis, prokaryotes, AIR (+ DXP/tyrosine) => TMP/TPP (M00127)
